BbigeminaBOND (maureencarey/paradigm): Transport
Organism: an organism or community that the file does not name
36 reactions and 15 genes.
The model file names no subsystems; reactions are grouped by the subsystem or pathway that their identifiers have in BiGG, VMH, KEGG or MetaCyc, so a group may be only a fragment of its pathway.

reaction | equation | compartment | EC | gene rule | PMID
D galactose transport in via proton symport | D-Galactose [extracellular] + H+ [extracellular] → D-Galactose [cytoplasm] + H+ [cytoplasm] | several | - | BBBOND_0110990-t26_1-p1 | -
Iron (III) transport via ABC system | ATP [cytoplasm] + Iron (Fe3+) [extracellular] + H2O [cytoplasm] → ADP [cytoplasm] + Iron (Fe3+) [cytoplasm] + H+ [cytoplasm] + Phosphate [cytoplasm] | several | 3.6.3.30 | BBBOND_0207340-t26_1-p1 or BBBOND_0313150-t26_1-p1 | -
D-xylose transport in via proton symport | H+ [extracellular] + D-Xylose [extracellular] → H+ [cytoplasm] + D-Xylose [cytoplasm] | several | - | BBBOND_0110990-t26_1-p1 | -
Na+/K+ Exchanging ATPase | ATP [cytoplasm] + H2O [cytoplasm] + Potassium [extracellular] + Sodium [cytoplasm] → ADP [cytoplasm] + H+ [cytoplasm] + Potassium [cytoplasm] + Sodium [extracellular] + Phosphate [cytoplasm] | several | 3.6.3.9 | BBBOND_0104560-t26_1-p1 | -
Potassium transport via uniport (facilitated diffusion) | Potassium [extracellular] → Potassium [cytoplasm] | several | - | BBBOND_0205110-t26_1-p1 | -
Calcium efflux  via ABC system | ATP [cytoplasm] + Calcium [cytoplasm] + H2O [cytoplasm] → ADP [cytoplasm] + Calcium [extracellular] + H+ [cytoplasm] + Phosphate [cytoplasm] | several | 3.6.3.8 | BBBOND_0104560-t26_1-p1 | -
Zinc transport via ABC system | ATP [cytoplasm] + H2O [cytoplasm] + Zinc [extracellular] → ADP [cytoplasm] + H+ [cytoplasm] + Phosphate [cytoplasm] + Zinc [cytoplasm] | several | 3.6.3.5 | BBBOND_0313150-t26_1-p1 | -
Iron  III  dicitrate transport via ABC system | ATP [cytoplasm] + 2 Citrate [extracellular] + Iron (Fe3+) [extracellular] + H2O [cytoplasm] → ADP [cytoplasm] + 2 Citrate [cytoplasm] + Iron (Fe3+) [cytoplasm] + H+ [cytoplasm] + Phosphate [cytoplasm] | several | - | BBBOND_0105520-t26_1-p1 or BBBOND_0313150-t26_1-p1 | -
Oligo-cellulose transport via ABC system | ATP [cytoplasm] + Cellulose (n=4 repeating units) [extracellular] + H2O [cytoplasm] → ADP [cytoplasm] + Cellulose (n=4 repeating units) [cytoplasm] + H+ [cytoplasm] + Phosphate [cytoplasm] | several | - | BBBOND_0313150-t26_1-p1 | -
Mannobiose transport via ABC transporter | ATP [cytoplasm] + H2O [cytoplasm] + Mannobiose (beta-1,4) [extracellular] → ADP [cytoplasm] + H+ [cytoplasm] + Mannobiose (beta-1,4) [cytoplasm] + Phosphate [cytoplasm] | several | - | BBBOND_0313150-t26_1-p1 | -
Iron (II) transport via ABC system | ATP [cytoplasm] + Fe2+ [extracellular] + H2O [cytoplasm] → ADP [cytoplasm] + Fe2+ [cytoplasm] + H+ [cytoplasm] + Phosphate [cytoplasm] | several | - | BBBOND_0105520-t26_1-p1 or BBBOND_0207340-t26_1-p1 or BBBOND_0210310-t26_1-p1 | -
Magnesium transport via ABC system | ATP [cytoplasm] + H2O [cytoplasm] + Magnesium [extracellular] → ADP [cytoplasm] + H+ [cytoplasm] + Magnesium [cytoplasm] + Phosphate [cytoplasm] | several | 3.6.3.2 | BBBOND_0104560-t26_1-p1 | -
Manganese transport via ABC system | ATP [cytoplasm] + H2O [cytoplasm] + Manganese [extracellular] → ADP [cytoplasm] + H+ [cytoplasm] + Manganese [cytoplasm] + Phosphate [cytoplasm] | several | 3.6.3.35 | BBBOND_0313150-t26_1-p1 | -
H+-exporting ATPase | ATP [cytoplasm] + H2O [cytoplasm] + H+ [cytoplasm] → ADP [cytoplasm] + 2 H+ [extracellular] + Phosphate [cytoplasm] | several | 3.6.3.6 | (BBBOND_0106060-t26_1-p1 and BBBOND_0209450-t26_1-p1 and BBBOND_0303740-t26_1-p1) or (BBBOND_0208920-t26_1-p1 and BBBOND_0209450-t26_1-p1 and BBBOND_0303740-t26_1-p1) | -
Cellobiose transport via ATP transporter | ATP [cytoplasm] + Cellobiose [extracellular] + H2O [cytoplasm] → ADP [cytoplasm] + Cellobiose [cytoplasm] + H+ [cytoplasm] + Phosphate [cytoplasm] | several | - | BBBOND_0313150-t26_1-p1 | -
Oligo-cellulose (6) transport via ABC system | ATP [cytoplasm] + Cellulose (n=6 repeating units) [extracellular] + H2O [cytoplasm] → ADP [cytoplasm] + Cellulose (n=6 repeating units) [cytoplasm] + H+ [cytoplasm] + Phosphate [cytoplasm] | several | - | BBBOND_0313150-t26_1-p1 | -
Mannotriose transport via ABC transporter | ATP [cytoplasm] + H2O [cytoplasm] + Mannotriose (beta-1,4) [extracellular] → ADP [cytoplasm] + H+ [cytoplasm] + Mannotriose (beta-1,4) [cytoplasm] + Phosphate [cytoplasm] | several | - | BBBOND_0313150-t26_1-p1 | -
Mannotetraose transport via ABC transporter | ATP [cytoplasm] + H2O [cytoplasm] + Mannotetraose [extracellular] → ADP [cytoplasm] + H+ [cytoplasm] + Mannotetraose [cytoplasm] + Phosphate [cytoplasm] | several | - | BBBOND_0313150-t26_1-p1 | -
Nickel transport via ABC system | ATP [cytoplasm] + H2O [cytoplasm] + Nickel [extracellular] → ADP [cytoplasm] + H+ [cytoplasm] + Nickel [cytoplasm] + Phosphate [cytoplasm] | several | 3.6.3.24 | - | -
Pyrophosphate energized proton pump | H2O [cytoplasm] + Diphosphate [cytoplasm] → H+ [extracellular] + 2 Phosphate [cytoplasm] | several | 3.6.1.1 | - | -
L-cysteine transport via ABC system | ATP [cytoplasm] + L-Cysteine [extracellular] + H2O [cytoplasm] → ADP [cytoplasm] + L-Cysteine [cytoplasm] + H+ [cytoplasm] + Phosphate [cytoplasm] | several | 3.6.3.21 | - | -
Methanesulfonate transport via ABC system | ATP [cytoplasm] + H2O [cytoplasm] + Methanesulfonate [extracellular] → ADP [cytoplasm] + H+ [cytoplasm] + Methanesulfonate [cytoplasm] + Phosphate [cytoplasm] | several | - | - | -
ATP synthase three protons for one ATP | ADP [cytoplasm] + 3 H+ [extracellular] + Phosphate [cytoplasm] → ATP [cytoplasm] + H2O [cytoplasm] + 2 H+ [cytoplasm] | several | - | - | -
Taurine transport via ABC system | ATP [cytoplasm] + H2O [cytoplasm] + Taurine C2H7NO3S [extracellular] → ADP [cytoplasm] + H+ [cytoplasm] + Phosphate [cytoplasm] + Taurine C2H7NO3S [cytoplasm] | several | 3.6.3.36 | - | -
COAt | CoA [extracellular] → CoA [cytoplasm] | several | - | - | -
Phosphate transport in/out via three Na+ symporter | 3 Sodium [extracellular] + Phosphate [extracellular] → 3 Sodium [cytoplasm] + Phosphate [cytoplasm] | several | - | - | -
Chitobiose transport via PTS | Chitobiose [extracellular] + Phosphoenolpyruvate [cytoplasm] → Chitobiose-6-phosphate [cytoplasm] + Pyruvate [cytoplasm] | several | - | BBBOND_0308910-t26_1-p1 or BBBOND_0308920-t26_1-p1 | -
Protein_t | protein [cytosol] → protein [extracellular] | several | - | - | -
Acetoin transport via ABC system | R Acetoin [extracellular] + ATP [cytoplasm] + H2O [cytoplasm] → R Acetoin [cytoplasm] + ADP [cytoplasm] + H+ [cytoplasm] + Phosphate [cytoplasm] | several | - | BBBOND_0307710-t26_1-p1 | -
Acetoin efflux  via ABC system | R Acetoin [cytoplasm] + ATP [cytoplasm] + H2O [cytoplasm] → R Acetoin [extracellular] + ADP [cytoplasm] + H+ [cytoplasm] + Phosphate [cytoplasm] | several | - | BBBOND_0307710-t26_1-p1 | -
Formate transport in via proton symport | Formate [extracellular] + H+ [extracellular] → Formate [cytoplasm] + H+ [cytoplasm] | several | - | BBBOND_0300520-t26_1-p1 | -
Formate transport out via proton antiport | Formate [cytoplasm] + H+ [extracellular] → Formate [extracellular] + H+ [cytoplasm] | several | - | - | -
Copper export via ATPase | ATP [cytoplasm] + Copper [cytoplasm] + H2O [cytoplasm] → ADP [cytoplasm] + Copper [extracellular] + H+ [cytoplasm] + Phosphate [cytoplasm] | several | 3.6.3.4 | - | -
Copper transport via ABC system | ATP [cytoplasm] + Copper [extracellular] + H2O [cytoplasm] → ADP [cytoplasm] + Copper [cytoplasm] + H+ [cytoplasm] + Phosphate [cytoplasm] | several | 3.6.3.4 | - | -
D ribose transport out via ABC system | ATP [cytoplasm] + H2O [cytoplasm] + D-Ribose [cytoplasm] → ADP [cytoplasm] + H+ [cytoplasm] + Phosphate [cytoplasm] + D-Ribose [extracellular] | several | - | - | -
D-ribose transport via ABC system | ATP [cytoplasm] + H2O [cytoplasm] + D-Ribose [extracellular] → ADP [cytoplasm] + H+ [cytoplasm] + Phosphate [cytoplasm] + D-Ribose [cytoplasm] | several | 3.6.3.17 | - | -